JX_bin_39_pep (JianfengLiu1/Biohydrogen_GEMs_iMeta): Transport, Outer Membrane Porin
Organism: an organism or community that the file does not name
30 reactions.
The model file names no subsystems; reactions are grouped by the subsystem or pathway that their identifiers have in BiGG, VMH, KEGG or MetaCyc, so a group may be only a fragment of its pathway.

1. LalaDgluMdap (tripeptide) transport via diffusion (extracellular to periplasm) (3PEPTtex)
   L-alanine-D-glutamate-meso-2,6-diaminoheptanedioate [extracellular space] <-> L-alanine-D-glutamate-meso-2,6-diaminoheptanedioate [periplasm]

2. LalaDgluMdapDala (pentapeptide) transport via diffusion (extracellular to periplasm) (4PEPTtex)
   L-alanine-D-glutamate-meso-2,6-diaminoheptanedioate-D-alanine [extracellular space] <-> L-alanine-D-glutamate-meso-2,6-diaminoheptanedioate-D-alanine [periplasm]

3. 4-aminobutyrate transport via diffusion (extracellular to periplasm) (ABUTtex)
   4-Aminobutanoate [extracellular space] <-> 4-Aminobutanoate [periplasm]

4. GlcNAc-anhMurNAc transport via diffusion (extracellular to periplasm) (ANHGMtex)
   N-Acetyl-D-glucosamine(anhydrous)N-Acetylmuramic acid [extracellular space] <-> N-Acetyl-D-glucosamine(anhydrous)N-Acetylmuramic acid [periplasm]

5. Cadmium (Cd+2) transport via diffusion (extracellular to periplasm) (CD2tex)
   Cadmium [extracellular space] <-> Cadmium [periplasm]

6. Choline transport via diffusion (extracellular to periplasm) (CHLtex)
   Choline [extracellular space] <-> Choline [periplasm]

7. CO2 transport via diffusion (extracellular to periplasm) (CO2tex)
   CO2 [extracellular space] <-> CO2 [periplasm]
   Genes: none (spontaneous)

8. L-carnitine transport via diffusion (extracellular to periplasm) (CRNtex)
   L-Carnitine [extracellular space] <-> L-Carnitine [periplasm]

9. Copper (Cu+2) transport via diffusion (extracellular to periplasm) (CU2tex)
   Copper [extracellular space] <-> Copper [periplasm]

10. Cyanide transport via diffusion (extracellular to periplasm) (CYANtex)
   Hydrogen cyanide [extracellular space] <-> Hydrogen cyanide [periplasm]

11. D-Alanine transport via diffusion (extracellular to periplasm) (DALAtex)
   D-Alanine [extracellular space] <-> D-Alanine [periplasm]

12. 1,5-Diaminopentane transport via diffusion (extracellular to periplasm) (DAPtex)
   1,5-Diaminopentane [extracellular space] <-> 1,5-Diaminopentane [periplasm]

13. L-glutamine transport via diffusion (extracellular to periplasm) (GLNtex)
   L-Glutamine [extracellular space] <-> L-Glutamine [periplasm]

14. Glycine betaine transport via diffusion (extracellular to periplasm) (GLYBtex)
   Glycine betaine [extracellular space] <-> Glycine betaine [periplasm]

15. Glycerol transport via diffusion (extracellular to periplasm) (GLYCtex)
   Glycerol [extracellular space] <-> Glycerol [periplasm]

16. H2O transport via diffusion (extracellular to periplasm) (H2Otex)
   H2O [extracellular space] <-> H2O [periplasm]
   Genes: none (spontaneous)

17. Hexanoate transport via diffusion (extracellular to periplasm) (HXAtex)
   Hexanoate (n-C6:0) [extracellular space] <-> Hexanoate (n-C6:0) [periplasm]

18. L-lysine transport via diffusion (extracellular to periplasm) (LYStex)
   L-Lysine [extracellular space] <-> L-Lysine [periplasm]

19. L-methionine transport via diffusion (extracellular to periplasm) (METtex)
   L-Methionine [extracellular space] <-> L-Methionine [periplasm]

20. Magnesium (Mg+2) transport via diffusion (extracellular to periplasm) (MG2tex)
   Magnesium [extracellular space] <-> Magnesium [periplasm]

21. Manganese (Mn+2) transport via diffusion (extracellular to periplasm) (MNtex)
   Manganese [extracellular space] <-> Manganese [periplasm]

22. Ammonia transport via diffusion (extracellular to periplasm) (NH4tex)
   Ammonium [extracellular space] <-> Ammonium [periplasm]
   Genes: none (spontaneous)

23. Phosphate transport via diffusion (extracellular to periplasm) (PItex)
   Phosphate [extracellular space] <-> Phosphate [periplasm]

24. Pantothenate transport via diffusion (extracellular to periplasm) (PNTOtex)
   (R)-Pantothenate [extracellular space] <-> (R)-Pantothenate [periplasm]

25. L-proline transport via diffusion (extracellular to periplasm) (PROtex)
   L-Proline [extracellular space] <-> L-Proline [periplasm]

26. Putrescine transport via diffusion (extracellular to periplasm) (PTRCtex)
   Putrescine [extracellular space] <-> Putrescine [periplasm]

27. Sulfite transport via diffusion (extracellular to periplasm) (SO3tex)
   Sulfite [extracellular space] <-> Sulfite [periplasm]

28. Sulfate transport via diffusion (extracellular to periplasm) (SO4tex)
   Sulfate [extracellular space] <-> Sulfate [periplasm]

29. Thiocyanate transport via diffusion (extracellular to periplasm) (TCYNTtex)
   Thiocyanate [extracellular space] <-> Thiocyanate [periplasm]

30. Tetrathionate transport via diffusion extracellular to periplasm (TETtex)
   Tetrathionate [extracellular space] <-> Tetrathionate [periplasm]